Transport, Inner Membrane in an organism or community that the file does not name (part 1 of 2)
Subsystem of 4E07 (sirno/niche_expansion_data), a genome-scale metabolic model of an organism or community that the file does not name. It holds 138 reactions and 137 genes.
The model file names no subsystems; reactions are grouped by the subsystem or pathway that their identifiers have in BiGG, VMH, KEGG or MetaCyc, so a group may be only a fragment of its pathway.

reaction | equation | compartment | EC | gene rule | PMID
2-Acyl-sn-glycero-3-phosphoethanolamine (n-C12:0) transporter via facilitated diffusion (periplasm) | 2-Acyl-sn-glycero-3-phosphoethanolamine (n-C12:0) [periplasm] -> 2-Acyl-sn-glycero-3-phosphoethanolamine (n-C12:0) [cytosol] | several | - | - | -
2-Acyl-sn-glycero-3-phosphoethanolamine (n-C14:0) transporter via facilitated diffusion (periplasm) | 2-Acyl-sn-glycero-3-phosphoethanolamine (n-C14:0) [periplasm] -> 2-Acyl-sn-glycero-3-phosphoethanolamine (n-C14:0) [cytosol] | several | - | - | -
2-Acyl-sn-glycero-3-phosphoethanolamine (n-C14:1) transporter via facilitated diffusion (periplasm) | 2-Acyl-sn-glycero-3-phosphoethanolamine (n-C14:1) [periplasm] -> 2-Acyl-sn-glycero-3-phosphoethanolamine (n-C14:1) [cytosol] | several | - | - | -
2-Acyl-sn-glycero-3-phosphoethanolamine (n-C16:1) transporter via facilitated diffusion (periplasm) | 2-Acyl-sn-glycero-3-phosphoethanolamine (n-C16:1) [periplasm] -> 2-Acyl-sn-glycero-3-phosphoethanolamine (n-C16:1) [cytosol] | several | - | - | -
2-Acyl-sn-glycero-3-phosphoethanolamine (n-C18:1) transporter via facilitated diffusion (periplasm) | 2-Acyl-sn-glycero-3-phosphoethanolamine (n-C18:1) [periplasm] -> 2-Acyl-sn-glycero-3-phosphoethanolamine (n-C18:1) [cytosol] | several | - | - | -
2DHGLCNkt tpp | H+ [periplasm] + 2-Dehydro-D-gluconate [periplasm] -> H+ [cytosol] + 2-Dehydro-D-gluconate [cytosol] | several | - | - | -
H+/Isovalerate symport (periplasm) | H+ [periplasm] + 3-Methylbutanoic acid [periplasm] -> H+ [cytosol] + 3-Methylbutanoic acid [cytosol] | several | - | SEED_fig_1060_8_peg_3477 | -
Na+/Isovalerate symport (periplasm) | Sodium [periplasm] + 3-Methylbutanoic acid [periplasm] -> Sodium [cytosol] + 3-Methylbutanoic acid [cytosol] | several | - | SEED_fig_1060_8_peg_3477 | -
4 hydroxyphenylacetate transport in via proton symport periplasm | H+ [periplasm] + 4-Hydroxyphenylacetate [periplasm] -> H+ [cytosol] + 4-Hydroxyphenylacetate [cytosol] | several | - | SEED_fig_1060_8_peg_4841 | -
5-Dehydro-D-gluconate transport via proton symport, reversible (periplasm) | 5-Dehydro-D-gluconate [periplasm] + H+ [periplasm] <-> 5-Dehydro-D-gluconate [cytosol] + H+ [cytosol] | several | - | - | -
N-Acetyl-D-glucosamine transport via PEP:Pyr PTS  (periplasm) | Phosphoenolpyruvate [cytosol] + N-Acetyl-D-glucosamine [periplasm] -> N-Acetyl-D-glucosamine 6-phosphate [cytosol] + Pyruvate [cytosol] | several | - | SEED_fig_1060_8_peg_1142 | -
Pyruvate reversible transport via proton symport (periplasm) | H+ [periplasm] + Pyruvate [periplasm] <-> H+ [cytosol] + Pyruvate [cytosol] | several | - | SEED_fig_1060_8_peg_3477 | -
Acetate reversible transport via proton symport (periplasm) | Acetate [periplasm] + H+ [periplasm] <-> Acetate [cytosol] + H+ [cytosol] | several | - | SEED_fig_1060_8_peg_3477 | -
Na+/Acetate symport (periplasm) | Acetate [periplasm] + Sodium [periplasm] <-> Acetate [cytosol] + Sodium [cytosol] | several | - | SEED_fig_1060_8_peg_3477 | -
D-alanyl-D-alanine (DalaDala) transport via ABC system (periplasm) | ATP [cytosol] + H2O [cytosol] + D-Alanyl-D-alanine [periplasm] -> ADP [cytosol] + D-Alanyl-D-alanine [cytosol] + H+ [cytosol] + Phosphate [cytosol] | several | - | (SEED_fig_1060_8_peg_2270 and SEED_fig_1060_8_peg_853 and SEED_fig_1060_8_peg_855) or (SEED_fig_1060_8_peg_2270 and SEED_fig_1060_8_peg_854 and SEED_fig_1060_8_peg_855) or (SEED_fig_1060_8_peg_2269 and SEED_fig_1060_8_peg_2270 and SEED_fig_1060_8_peg_2272 and SEED_fig_1060_8_peg_4181) or (SEED_fig_1060_8_peg_2269 and SEED_fig_1060_8_peg_2270 and SEED_fig_1060_8_peg_2272 and SEED_fig_1060_8_peg_795) or (SEED_fig_1060_8_peg_2270 and SEED_fig_1060_8_peg_853 and SEED_fig_1060_8_peg_854 and SEED_fig_1060_8_peg_855) or (SEED_fig_1060_8_peg_1852 and SEED_fig_1060_8_peg_2269 and SEED_fig_1060_8_peg_2270 and SEED_fig_1060_8_peg_2271 and SEED_fig_1060_8_peg_854) or (SEED_fig_1060_8_peg_2269 and SEED_fig_1060_8_peg_2272 and SEED_fig_1060_8_peg_795 and SEED_fig_1060_8_peg_855 and SEED_fig_1060_8_peg_856) | -
L-arabinose transport via ABC system (periplasm) | ATP [cytosol] + H2O [cytosol] + L-Arabinose [periplasm] -> ADP [cytosol] + L-Arabinose [cytosol] + H+ [cytosol] + Phosphate [cytosol] | several | 3.6.3.17 | SEED_fig_1060_8_peg_204 or (SEED_fig_1060_8_peg_202 and SEED_fig_1060_8_peg_2865) | -
L-arabinose transport via proton symport (periplasm) | L-Arabinose [periplasm] + H+ [periplasm] <-> L-Arabinose [cytosol] + H+ [cytosol] | several | - | - | -
L-aspartate transport via ABC system (periplasm) | ATP [cytosol] + H2O [cytosol] + L-Aspartate [periplasm] -> ADP [cytosol] + L-Aspartate [cytosol] + H+ [cytosol] + Phosphate [cytosol] | several | 3.6.3.21 | SEED_fig_1060_8_peg_2085 or SEED_fig_1060_8_peg_3599 or SEED_fig_1060_8_peg_4729 or (SEED_fig_1060_8_peg_3599 and SEED_fig_1060_8_peg_4729) or (SEED_fig_1060_8_peg_4313 and SEED_fig_1060_8_peg_4314 and SEED_fig_1060_8_peg_4315 and SEED_fig_1060_8_peg_4316) | -
Butanesulfonate transport via ABC system (periplasm) | ATP [cytosol] + H2O [cytosol] + Butanesulfonate [periplasm] -> ADP [cytosol] + Butanesulfonate [cytosol] + H+ [cytosol] + Phosphate [cytosol] | several | - | SEED_fig_1060_8_peg_3080 or SEED_fig_1060_8_peg_4053 or (SEED_fig_1060_8_peg_3031 and SEED_fig_1060_8_peg_3032) or (SEED_fig_1060_8_peg_3032 and SEED_fig_1060_8_peg_3080) or (SEED_fig_1060_8_peg_3032 and SEED_fig_1060_8_peg_4053) or (SEED_fig_1060_8_peg_3079 and SEED_fig_1060_8_peg_3080) or (SEED_fig_1060_8_peg_4052 and SEED_fig_1060_8_peg_4753) or (SEED_fig_1060_8_peg_3032 and SEED_fig_1060_8_peg_3079 and SEED_fig_1060_8_peg_3080) or (SEED_fig_1060_8_peg_3079 and SEED_fig_1060_8_peg_3080 and SEED_fig_1060_8_peg_3081) | -
Butyrate transport via proton symport, reversible (periplasm) | Butyrate (n-C4:0) [periplasm] + H+ [periplasm] <-> Butyrate (n-C4:0) [cytosol] + H+ [cytosol] | several | - | SEED_fig_1060_8_peg_3477 | -
Butyrate transport via sodium symport (periplasm) | Butyrate (n-C4:0) [periplasm] + Sodium [periplasm] -> Butyrate (n-C4:0) [cytosol] + Sodium [cytosol] | several | - | SEED_fig_1060_8_peg_3477 | -
Benzyl alcohol transport in via proton symport (periplasm) | H+ [periplasm] + Benzyl alcohol [periplasm] -> H+ [cytosol] + Benzyl alcohol [cytosol] | several | - | - | -
L-Cysteinylglycine (Cys-Gly) transport via ABC system (periplasm) | ATP [cytosol] + H2O [cytosol] + Cys-Gly [periplasm] -> ADP [cytosol] + Cys-Gly [cytosol] + H+ [cytosol] + Phosphate [cytosol] | several | - | (SEED_fig_1060_8_peg_2269 and SEED_fig_1060_8_peg_2270 and SEED_fig_1060_8_peg_2272 and SEED_fig_1060_8_peg_4181) or (SEED_fig_1060_8_peg_2269 and SEED_fig_1060_8_peg_2270 and SEED_fig_1060_8_peg_2272 and SEED_fig_1060_8_peg_795) or (SEED_fig_1060_8_peg_1852 and SEED_fig_1060_8_peg_2269 and SEED_fig_1060_8_peg_2270 and SEED_fig_1060_8_peg_2271 and SEED_fig_1060_8_peg_854) or (SEED_fig_1060_8_peg_2269 and SEED_fig_1060_8_peg_2272 and SEED_fig_1060_8_peg_795 and SEED_fig_1060_8_peg_855 and SEED_fig_1060_8_peg_856) | -
Choline transport via ABC system (periplasm) | ATP [cytosol] + H2O [cytosol] + Choline [periplasm] -> ADP [cytosol] + Choline [cytosol] + H+ [cytosol] + Phosphate [cytosol] | several | - | SEED_fig_1060_8_peg_4753 | -
CO2 transporter via diffusion (periplasm) | CO2 [periplasm] <-> CO2 [cytosol] | several | - | none (spontaneous) | -
Cobalt transport out via proton antiporter (periplasm) | Co2+ [cytosol] + H+ [periplasm] + Potassium [periplasm] -> H+ [cytosol] + Potassium [cytosol] + Co2+ [periplasm] | several | - | SEED_fig_1060_8_peg_3562 and SEED_fig_1060_8_peg_673 | -
Conyferyl alcohol transport via diffusion   periplasm | Coniferol [periplasm] <-> Coniferol [cytosol] | several | - | - | -
P-cresol transport out via proton antiport (periplasm) | P-Cresol [cytosol] + H+ [periplasm] -> H+ [cytosol] + P-Cresol [periplasm] | several | - | - | -
D-carnitine transport via ABC system (periplasm) | ATP [cytosol] + H2O [cytosol] + D-Carnitine [periplasm] -> ADP [cytosol] + D-Carnitine [cytosol] + H+ [cytosol] + Phosphate [cytosol] | several | - | SEED_fig_1060_8_peg_3289 or SEED_fig_1060_8_peg_706 or (SEED_fig_1060_8_peg_3289 and SEED_fig_1060_8_peg_706) | -
D-carnitine outward transport (H+ antiport) | D-Carnitine [periplasm] + H+ [periplasm] <-> D-Carnitine [cytosol] + H+ [cytosol] | several | - | - | -
Copper transport via ABC system (periplasm) | ATP [cytosol] + H2O [cytosol] + Cu2+ [periplasm] -> ADP [cytosol] + Cu2+ [cytosol] + H+ [cytosol] + Phosphate [cytosol] | several | 3.6.3.4 | SEED_fig_1060_8_peg_4632 | -
D-alanine transport in via proton symport (periplasm) | D-Alanine [periplasm] + H+ [periplasm] -> D-Alanine [cytosol] + H+ [cytosol] | several | - | - | -
D-lactate transport via proton symport (periplasm) | H+ [periplasm] + D-Lactate [periplasm] <-> H+ [cytosol] + D-Lactate [cytosol] | several | - | SEED_fig_1060_8_peg_976 | -
Ethanesulfonate transport via ABC system (periplasm) | ATP [cytosol] + H2O [cytosol] + Ethanesulfonate [periplasm] -> ADP [cytosol] + Ethanesulfonate [cytosol] + H+ [cytosol] + Phosphate [cytosol] | several | - | SEED_fig_1060_8_peg_4053 or (SEED_fig_1060_8_peg_3031 and SEED_fig_1060_8_peg_3032) or (SEED_fig_1060_8_peg_3032 and SEED_fig_1060_8_peg_4053) or (SEED_fig_1060_8_peg_3032 and SEED_fig_1060_8_peg_84) or (SEED_fig_1060_8_peg_4052 and SEED_fig_1060_8_peg_4753) or (SEED_fig_1060_8_peg_3079 and SEED_fig_1060_8_peg_3080 and SEED_fig_1060_8_peg_3081) | -
Ethanol reversible transport via diffusion (periplasm) | Ethanol [periplasm] <-> Ethanol [cytosol] | several | - | none (spontaneous) | -
Iron(II) transport out via antiport (periplasm) | Fe2+ [cytosol] + H+ [periplasm] + Potassium [periplasm] -> H+ [cytosol] + Potassium [cytosol] + Fe2+ [periplasm] | several | - | SEED_fig_1060_8_peg_3562 and SEED_fig_1060_8_peg_673 | -
Enterochelin transport2 via ABC system periplasm | ATP [cytosol] + Enterochelin [cytosol] + H2O [cytosol] -> ADP [cytosol] + H+ [cytosol] + Phosphate [cytosol] + Enterochelin [periplasm] | several | - | SEED_fig_1060_8_peg_4366 | -
Fructose transport via PEP:Pyr PTS (f6p generating) (periplasm) | Phosphoenolpyruvate [cytosol] + D-Fructose [periplasm] -> D-Fructose 6-phosphate [cytosol] + Pyruvate [cytosol] | several | - | SEED_fig_1060_8_peg_1142 | -
Sn-glycerol-3-phosphocholine transport via ABC system (periplasm) | ATP [cytosol] + H2O [cytosol] + Sn-Glycero-3-phosphocholine [periplasm] -> ADP [cytosol] + Sn-Glycero-3-phosphocholine [cytosol] + H+ [cytosol] + Phosphate [cytosol] | several | - | (SEED_fig_1060_8_peg_3974 and SEED_fig_1060_8_peg_3975 and SEED_fig_1060_8_peg_3976 and SEED_fig_1060_8_peg_3977) or (SEED_fig_1060_8_peg_3974 and SEED_fig_1060_8_peg_3975 and SEED_fig_1060_8_peg_3976 and SEED_fig_1060_8_peg_701) | -
Sn-glycerol-3-phosphoethanolamine transport via ABC system (periplasm) | ATP [cytosol] + H2O [cytosol] + Sn-Glycero-3-phosphoethanolamine [periplasm] -> ADP [cytosol] + Sn-Glycero-3-phosphoethanolamine [cytosol] + H+ [cytosol] + Phosphate [cytosol] | several | - | (SEED_fig_1060_8_peg_3974 and SEED_fig_1060_8_peg_3975 and SEED_fig_1060_8_peg_3976 and SEED_fig_1060_8_peg_3977) or (SEED_fig_1060_8_peg_3974 and SEED_fig_1060_8_peg_3975 and SEED_fig_1060_8_peg_3976 and SEED_fig_1060_8_peg_701) | -
Sn-glycerol-3-phosphoglycerol transport via ABC system (periplasm) | ATP [cytosol] + H2O [cytosol] + Glycerophosphoglycerol [periplasm] -> ADP [cytosol] + Glycerophosphoglycerol [cytosol] + H+ [cytosol] + Phosphate [cytosol] | several | - | (SEED_fig_1060_8_peg_3974 and SEED_fig_1060_8_peg_3975 and SEED_fig_1060_8_peg_3976 and SEED_fig_1060_8_peg_3977) or (SEED_fig_1060_8_peg_3974 and SEED_fig_1060_8_peg_3975 and SEED_fig_1060_8_peg_3976 and SEED_fig_1060_8_peg_701) | -
Sn-glycerol-3-phosphoethanolamine transport via ABC system (periplasm) | ATP [cytosol] + H2O [cytosol] + Sn-Glycero-3-phospho-1-inositol [periplasm] -> ADP [cytosol] + Sn-Glycero-3-phospho-1-inositol [cytosol] + H+ [cytosol] + Phosphate [cytosol] | several | - | (SEED_fig_1060_8_peg_3974 and SEED_fig_1060_8_peg_3975 and SEED_fig_1060_8_peg_3976 and SEED_fig_1060_8_peg_3977) or (SEED_fig_1060_8_peg_3974 and SEED_fig_1060_8_peg_3975 and SEED_fig_1060_8_peg_3976 and SEED_fig_1060_8_peg_701) | -
Sn-glycerol-3-phosphoserine transport via ABC system (periplasm) | ATP [cytosol] + H2O [cytosol] + Glycerophosphoserine [periplasm] -> ADP [cytosol] + Glycerophosphoserine [cytosol] + H+ [cytosol] + Phosphate [cytosol] | several | - | (SEED_fig_1060_8_peg_3974 and SEED_fig_1060_8_peg_3975 and SEED_fig_1060_8_peg_3976 and SEED_fig_1060_8_peg_3977) or (SEED_fig_1060_8_peg_3974 and SEED_fig_1060_8_peg_3975 and SEED_fig_1060_8_peg_3976 and SEED_fig_1060_8_peg_701) | -
D-galactose transport via ABC system (periplasm) | ATP [cytosol] + H2O [cytosol] + D-Galactose [periplasm] -> ADP [cytosol] + D-Galactose [cytosol] + H+ [cytosol] + Phosphate [cytosol] | several | 3.6.3.17 | SEED_fig_1060_8_peg_204 or SEED_fig_1060_8_peg_2865 or SEED_fig_1060_8_peg_2867 or (SEED_fig_1060_8_peg_204 and SEED_fig_1060_8_peg_2866) | -
D-glucose transport via ABC system (periplasm) | ATP [cytosol] + H2O [cytosol] + D-Glucose [periplasm] -> ADP [cytosol] + D-Glucose [cytosol] + H+ [cytosol] + Phosphate [cytosol] | several | 3.6.3.17 | SEED_fig_1060_8_peg_204 or SEED_fig_1060_8_peg_2865 or (SEED_fig_1060_8_peg_204 and SEED_fig_1060_8_peg_2866) or (SEED_fig_1060_8_peg_2962 and SEED_fig_1060_8_peg_2963 and SEED_fig_1060_8_peg_2964 and SEED_fig_1060_8_peg_2965) | -
D-glucose transport via PEP:Pyr PTS (periplasm) | Phosphoenolpyruvate [cytosol] + D-Glucose [periplasm] -> D-Glucose 6-phosphate [cytosol] + Pyruvate [cytosol] | several | - | SEED_fig_1060_8_peg_1142 | -
L-glutamine transport via ABC system (periplasm) | ATP [cytosol] + H2O [cytosol] + L-Glutamine [periplasm] -> ADP [cytosol] + L-Glutamine [cytosol] + H+ [cytosol] + Phosphate [cytosol] | several | 3.6.3.21 | SEED_fig_1060_8_peg_578 or (SEED_fig_1060_8_peg_4586 and SEED_fig_1060_8_peg_578) or (SEED_fig_1060_8_peg_1931 and SEED_fig_1060_8_peg_1932 and SEED_fig_1060_8_peg_1933 and SEED_fig_1060_8_peg_1934 and SEED_fig_1060_8_peg_1935) | -
L-glutamate transport via ABC system (periplasm) | ATP [cytosol] + H2O [cytosol] + L-Glutamate [periplasm] -> ADP [cytosol] + L-Glutamate [cytosol] + H+ [cytosol] + Phosphate [cytosol] | several | 3.6.3.21 | SEED_fig_1060_8_peg_2085 or SEED_fig_1060_8_peg_3599 or SEED_fig_1060_8_peg_4729 or (SEED_fig_1060_8_peg_3599 and SEED_fig_1060_8_peg_4729) or (SEED_fig_1060_8_peg_4313 and SEED_fig_1060_8_peg_4314 and SEED_fig_1060_8_peg_4315 and SEED_fig_1060_8_peg_4316) | -
L-glutamate transport via proton symport, reversible (periplasm) | L-Glutamate [periplasm] + H+ [periplasm] <-> L-Glutamate [cytosol] + H+ [cytosol] | several | - | SEED_fig_1060_8_peg_4272 and SEED_fig_1060_8_peg_4273 | -
Na+/glutamate symport (periplasm) | L-Glutamate [periplasm] + Sodium [periplasm] -> L-Glutamate [cytosol] + Sodium [cytosol] | several | - | SEED_fig_1060_8_peg_2305 | -
Sn-Glycerol 2-phosphate transport via ABC system (periplasm) | ATP [cytosol] + H2O [cytosol] + Glycerol 2-phosphate [periplasm] -> ADP [cytosol] + Glycerol 2-phosphate [cytosol] + H+ [cytosol] + Phosphate [cytosol] | several | - | (SEED_fig_1060_8_peg_3974 and SEED_fig_1060_8_peg_3975 and SEED_fig_1060_8_peg_3976 and SEED_fig_1060_8_peg_3977) or (SEED_fig_1060_8_peg_3974 and SEED_fig_1060_8_peg_3975 and SEED_fig_1060_8_peg_3976 and SEED_fig_1060_8_peg_701) | -
Sn-Glycerol 3-phosphate transport via ABC system (periplasm) | ATP [cytosol] + H2O [cytosol] + Glycerol 3-phosphate [periplasm] -> ADP [cytosol] + Glycerol 3-phosphate [cytosol] + H+ [cytosol] + Phosphate [cytosol] | several | 3.6.3.20 | (SEED_fig_1060_8_peg_3974 and SEED_fig_1060_8_peg_3975 and SEED_fig_1060_8_peg_3976 and SEED_fig_1060_8_peg_3977) or (SEED_fig_1060_8_peg_3974 and SEED_fig_1060_8_peg_3975 and SEED_fig_1060_8_peg_3976 and SEED_fig_1060_8_peg_701) | -
Glycolate transport via proton symport, reversible (periplasm) | Glycolate [periplasm] + H+ [periplasm] <-> Glycolate [cytosol] + H+ [cytosol] | several | - | SEED_fig_1060_8_peg_976 | -
Glycerol transport via channel (periplasm) | Glycerol [cytosol] <-> Glycerol [periplasm] | several | - | none (spontaneous) | -
H2O transport via diffusion (periplasm) | H2O [periplasm] <-> H2O [cytosol] | several | - | SEED_fig_1060_8_peg_4559 (can also be spontaneous) | -
Hydrogen transport diffusion (periplasm) | H2 [periplasm] <-> H2 [cytosol] | several | - | none (spontaneous) | -
Hexanoate transport via proton symport, reversible (periplasm) | H+ [periplasm] + Hexanoate (n-C6:0) [periplasm] <-> H+ [cytosol] + Hexanoate (n-C6:0) [cytosol] | several | - | - | -
L-histidine transport via ABC system (periplasm) | ATP [cytosol] + H2O [cytosol] + L-Histidine [periplasm] -> ADP [cytosol] + H+ [cytosol] + L-Histidine [cytosol] + Phosphate [cytosol] | several | 3.6.3.21 | (SEED_fig_1060_8_peg_2456 and SEED_fig_1060_8_peg_2459) or (SEED_fig_1060_8_peg_4586 and SEED_fig_1060_8_peg_578) or (SEED_fig_1060_8_peg_2456 and SEED_fig_1060_8_peg_2458 and SEED_fig_1060_8_peg_2459) or (SEED_fig_1060_8_peg_4313 and SEED_fig_1060_8_peg_4314 and SEED_fig_1060_8_peg_4315 and SEED_fig_1060_8_peg_4316) or (SEED_fig_1060_8_peg_1931 and SEED_fig_1060_8_peg_1932 and SEED_fig_1060_8_peg_1933 and SEED_fig_1060_8_peg_1934 and SEED_fig_1060_8_peg_1935) | -
L-isoleucine transport via ABC system (periplasm) | ATP [cytosol] + H2O [cytosol] + L-Isoleucine [periplasm] -> ADP [cytosol] + H+ [cytosol] + L-Isoleucine [cytosol] + Phosphate [cytosol] | several | - | (SEED_fig_1060_8_peg_1933 and SEED_fig_1060_8_peg_1964 and SEED_fig_1060_8_peg_2245) or (SEED_fig_1060_8_peg_2244 and SEED_fig_1060_8_peg_2248 and SEED_fig_1060_8_peg_920) or (SEED_fig_1060_8_peg_1933 and SEED_fig_1060_8_peg_1964 and SEED_fig_1060_8_peg_2245 and SEED_fig_1060_8_peg_2725) or (SEED_fig_1060_8_peg_1933 and SEED_fig_1060_8_peg_2245 and SEED_fig_1060_8_peg_3657 and SEED_fig_1060_8_peg_734) or (SEED_fig_1060_8_peg_2243 and SEED_fig_1060_8_peg_2244 and SEED_fig_1060_8_peg_2246 and SEED_fig_1060_8_peg_3660) or (SEED_fig_1060_8_peg_2245 and SEED_fig_1060_8_peg_2725 and SEED_fig_1060_8_peg_2728 and SEED_fig_1060_8_peg_3657) or (SEED_fig_1060_8_peg_4313 and SEED_fig_1060_8_peg_4314 and SEED_fig_1060_8_peg_4315 and SEED_fig_1060_8_peg_4316) | -
Isethionate transport via ABC system (periplasm) | ATP [cytosol] + H2O [cytosol] + Isethionic acid [periplasm] -> ADP [cytosol] + H+ [cytosol] + Isethionic acid [cytosol] + Phosphate [cytosol] | several | - | SEED_fig_1060_8_peg_3080 or SEED_fig_1060_8_peg_4053 or (SEED_fig_1060_8_peg_3031 and SEED_fig_1060_8_peg_3032) or (SEED_fig_1060_8_peg_3032 and SEED_fig_1060_8_peg_3080) or (SEED_fig_1060_8_peg_3032 and SEED_fig_1060_8_peg_4053) or (SEED_fig_1060_8_peg_3032 and SEED_fig_1060_8_peg_84) or (SEED_fig_1060_8_peg_3079 and SEED_fig_1060_8_peg_3080) or (SEED_fig_1060_8_peg_4052 and SEED_fig_1060_8_peg_4753) or (SEED_fig_1060_8_peg_3032 and SEED_fig_1060_8_peg_3079 and SEED_fig_1060_8_peg_3080) or (SEED_fig_1060_8_peg_3079 and SEED_fig_1060_8_peg_3080 and SEED_fig_1060_8_peg_3081) | -
KDO(2)-lipid IV A transport via ABC system (periplasm) | ATP [cytosol] + H2O [cytosol] + KDO(2)-lipid IV(A) [cytosol] -> ADP [cytosol] + H+ [cytosol] + Phosphate [cytosol] + KDO(2)-lipid IV(A) [periplasm] | several | - | SEED_fig_1060_8_peg_1143 or SEED_fig_1060_8_peg_4079 | -
Lactose transport via proton symport (periplasm) | H+ [periplasm] + Lactose [periplasm] <-> H+ [cytosol] + Lactose [cytosol] | several | - | - | -
L-cysteate transport via ABC system (periplasm) | ATP [cytosol] + H2O [cytosol] + L-Cysteate [periplasm] -> ADP [cytosol] + H+ [cytosol] + Phosphate [cytosol] + L-Cysteate [cytosol] | several | - | SEED_fig_1060_8_peg_4052 and SEED_fig_1060_8_peg_4753 | -
L-leucine transport via ABC system (periplasm) | ATP [cytosol] + H2O [cytosol] + L-Leucine [periplasm] -> ADP [cytosol] + H+ [cytosol] + L-Leucine [cytosol] + Phosphate [cytosol] | several | - | (SEED_fig_1060_8_peg_1933 and SEED_fig_1060_8_peg_2245) or (SEED_fig_1060_8_peg_1933 and SEED_fig_1060_8_peg_1964 and SEED_fig_1060_8_peg_2245) or (SEED_fig_1060_8_peg_1933 and SEED_fig_1060_8_peg_2245 and SEED_fig_1060_8_peg_2725) or (SEED_fig_1060_8_peg_1933 and SEED_fig_1060_8_peg_2245 and SEED_fig_1060_8_peg_930) or (SEED_fig_1060_8_peg_2244 and SEED_fig_1060_8_peg_2248 and SEED_fig_1060_8_peg_920) or (SEED_fig_1060_8_peg_1933 and SEED_fig_1060_8_peg_1964 and SEED_fig_1060_8_peg_2245 and SEED_fig_1060_8_peg_2725) or (SEED_fig_1060_8_peg_1933 and SEED_fig_1060_8_peg_2245 and SEED_fig_1060_8_peg_2725 and SEED_fig_1060_8_peg_930) or (SEED_fig_1060_8_peg_1933 and SEED_fig_1060_8_peg_2245 and SEED_fig_1060_8_peg_3657 and SEED_fig_1060_8_peg_734) or (SEED_fig_1060_8_peg_2243 and SEED_fig_1060_8_peg_2244 and SEED_fig_1060_8_peg_2246 and SEED_fig_1060_8_peg_3660) or (SEED_fig_1060_8_peg_2245 and SEED_fig_1060_8_peg_2725 and SEED_fig_1060_8_peg_2728 and SEED_fig_1060_8_peg_3657) or (SEED_fig_1060_8_peg_4313 and SEED_fig_1060_8_peg_4314 and SEED_fig_1060_8_peg_4315 and SEED_fig_1060_8_peg_4316) or (SEED_fig_1060_8_peg_1931 and SEED_fig_1060_8_peg_1932 and SEED_fig_1060_8_peg_1933 and SEED_fig_1060_8_peg_1934 and SEED_fig_1060_8_peg_1935) | -
Maltohexaose transport via ABC system (periplasm) | ATP [cytosol] + H2O [cytosol] + Maltohexaose [periplasm] -> ADP [cytosol] + H+ [cytosol] + Maltohexaose [cytosol] + Phosphate [cytosol] | several | - | SEED_fig_1060_8_peg_4851 | -
Methanol reversible transport via diffusion (periplasm) | Methanol [periplasm] <-> Methanol [cytosol] | several | - | none (spontaneous) | -
L-methionine transport via ABC system (periplasm) | ATP [cytosol] + H2O [cytosol] + L-Methionine [periplasm] -> ADP [cytosol] + H+ [cytosol] + L-Methionine [cytosol] + Phosphate [cytosol] | several | - | SEED_fig_1060_8_peg_2170 or SEED_fig_1060_8_peg_250 or (SEED_fig_1060_8_peg_4313 and SEED_fig_1060_8_peg_4314 and SEED_fig_1060_8_peg_4315 and SEED_fig_1060_8_peg_4316) | -
Manganese (Mn+2) transport in via proton symport (periplasm) | H+ [periplasm] + Mn2+ [periplasm] -> H+ [cytosol] + Mn2+ [cytosol] | several | - | SEED_fig_1060_8_peg_4504 | -
Methanesulfonate transport via ABC system (periplasm) | ATP [cytosol] + H2O [cytosol] + Methanesulfonate [periplasm] -> ADP [cytosol] + H+ [cytosol] + Methanesulfonate [cytosol] + Phosphate [cytosol] | several | - | SEED_fig_1060_8_peg_4053 or (SEED_fig_1060_8_peg_3031 and SEED_fig_1060_8_peg_3032) or (SEED_fig_1060_8_peg_3032 and SEED_fig_1060_8_peg_4053) or (SEED_fig_1060_8_peg_3032 and SEED_fig_1060_8_peg_84) or (SEED_fig_1060_8_peg_4052 and SEED_fig_1060_8_peg_4753) or (SEED_fig_1060_8_peg_3079 and SEED_fig_1060_8_peg_3080 and SEED_fig_1060_8_peg_3081) | -
Nickel transport out via antiport (periplasm) | Nickel [cytosol] + H+ [periplasm] + Potassium [periplasm] -> H+ [cytosol] + Potassium [cytosol] + Nickel [periplasm] | several | - | SEED_fig_1060_8_peg_3562 and SEED_fig_1060_8_peg_673 | -
Nitrate transport via ABC system (periplasm) | ATP [cytosol] + H2O [cytosol] + Nitrate [periplasm] -> ADP [cytosol] + H+ [cytosol] + Nitrate [cytosol] + Phosphate [cytosol] | several | 3.6.3.26 | SEED_fig_1060_8_peg_2402 | -
Ornithine transport via ABC system (periplasm) | ATP [cytosol] + H2O [cytosol] + Ornithine [periplasm] -> ADP [cytosol] + H+ [cytosol] + Ornithine [cytosol] + Phosphate [cytosol] | several | 3.6.3.21 | SEED_fig_1060_8_peg_2456 or (SEED_fig_1060_8_peg_2456 and SEED_fig_1060_8_peg_2459) or (SEED_fig_1060_8_peg_2456 and SEED_fig_1060_8_peg_2458 and SEED_fig_1060_8_peg_2459) | -
Phosphatidate transport via ABC system (n-C12:0, periplasm) | ATP [cytosol] + H2O [cytosol] + 1,2-didodecanoyl-sn-glycerol 3-phosphate [cytosol] -> ADP [cytosol] + H+ [cytosol] + Phosphate [cytosol] + 1,2-didodecanoyl-sn-glycerol 3-phosphate [periplasm] | several | - | SEED_fig_1060_8_peg_1143 or SEED_fig_1060_8_peg_2385 or SEED_fig_1060_8_peg_4079 | -
Phosphatidate transport via ABC system (n-C14:0, periplasm) | ATP [cytosol] + H2O [cytosol] + 1,2-ditetradecanoyl-sn-glycerol 3-phosphate [cytosol] -> ADP [cytosol] + H+ [cytosol] + Phosphate [cytosol] + 1,2-ditetradecanoyl-sn-glycerol 3-phosphate [periplasm] | several | - | SEED_fig_1060_8_peg_1143 or SEED_fig_1060_8_peg_2385 or SEED_fig_1060_8_peg_4079 | -